Nucleotide interconversion in Salmonella enterica subsp enterica serovar Heidelberg str CFSAN00328
Subsystem of AGORA2 Salmonella enterica subsp enterica serovar Heidelberg str CFSAN00328, a genome-scale metabolic model of Salmonella enterica subsp enterica serovar Heidelberg str CFSAN00328, version 2.01. It holds 75 reactions and 43 genes.

1. 2,3-Cyclic UMP 3-nucleotidohydrolase (23PDE2), EC 3.1.4.16
   2,3-cyclic UMP(1-) + H2O => 3-UMP(2-) + H+  (cytosol)
   Genes: CFSAN00328_RS36945

2. 2,3-Cyclic CMP 3-nucleotidohydrolase (23PDE4), EC 3.1.4.16
   2,3-Cyclic CMP + H2O => 3-cmp + H+  (cytosol)
   Genes: CFSAN00328_RS36945

3. 2,3-Cyclic AMP 3-nucleotidohydrolase (23PDE7), EC 3.1.4.16
   2,3-Cyclic AMP + H2O => 3-AMP(2-) + H+  (cytosol)
   Genes: CFSAN00328_RS36945

4. 2,3-Cyclic GMP 3-nucleotidohydrolase (23PDE9), EC 3.1.4.16
   2,3-Cyclic GMP + H2O => 3-GMP + H+  (cytosol)
   Genes: CFSAN00328_RS36945

5. Adenylate Kinase (ADK1), EC 2.7.4.3
   AMP + ATP <=> 2 ADP  (cytosol)
   Genes: 1182170.3.2371_17.peg

6. adenylate kinase (Inorganic triphosphate) (ADK2), EC 2.7.4.3
   AMP + triphosphate(5-) <=> ADP + Diphosphate  (cytosol)
   Genes: CFSAN00328_RS35205 or CFSAN00328_RS47225

7. Adentylate Kinase (GTP) (ADK3), EC 2.7.4.10, 2.7.4.4
   AMP + GTP <=> ADP + GDP  (cytosol)
   Genes: 1182170.3.2371_17.peg

8. Adenylate Cyclase (ADNCYC), EC 4.6.1.1
   ATP => 3,5-cyclic AMP(1-) + Diphosphate  (cytosol)
   Genes: (CFSAN00328_RS39345 or CFSAN00328_RS29475) or (CFSAN00328_RS29475 or CFSAN00328_RS39345)

9. ADPribose Diphosphatase (ADPRDP), EC 3.6.1.13
   ADPribose + H2O => AMP + 2 H+ + alpha-D-Ribose 5-phosphate  (cytosol)
   Genes: CFSAN00328_RS29390

10. AMP nucleosidase (AMPN), EC 3.2.2.4
   AMP + H2O => Adenine + alpha-D-Ribose 5-phosphate  (cytosol)
   Genes: CFSAN00328_RS44020

11. Purine-Nucleoside Phosphorylase (Adenosine) (PUNP1), EC 2.4.2.1
   Adenosine + phosphate <=> Adenine + alpha-D-Ribose 1-phosphate  (cytosol)
   Genes: CFSAN00328_RS31820 or CFSAN00328_RS33670

12. Purine-Nucleoside Phosphorylase (Xanthosine) (PUNP7), EC 2.4.2.-, 2.4.2.1
   phosphate + xanthosine <=> alpha-D-Ribose 1-phosphate + Xanthine  (cytosol)
   Genes: CFSAN00328_RS31820 or CFSAN00328_RS33670

13. Ap4A hydrolase (AP4AH), EC 3.6.1.41
   P(1),P(4)-bis(5-adenosyl) tetraphosphate(4-) + H2O => 2 ADP + 2 H+  (cytosol)
   Genes: CFSAN00328_RS31265

14. 3, 5-Bisphosphate Nucleotidase (BPNT), EC 3.1.3.7, 3.1.3.97
   H2O + adenosine 3,5-bismonophosphate(4-) => AMP + phosphate  (cytosol)
   Genes: CFSAN00328_RS36940

15. ATPcytidine 5-Phosphotransferase (CYTDK1), EC 2.7.1.213, 2.7.1.48
   ATP + Cytidine => ADP + CMP + H+  (cytosol)
   Genes: CFSAN00328_RS40940

16. cytidine kinase (GTP) (CYTDK2), EC 2.7.1.213, 2.7.1.48
   Cytidine + GTP => CMP + GDP + H+  (cytosol)
   Genes: CFSAN00328_RS40940

17. Cytidylate Kinase (CMP) (CYTK1), EC 2.7.4.14, 2.7.4.25
   ATP + CMP <=> ADP + CDP  (cytosol)
   Genes: CFSAN00328_RS41305

18. adenylate kinase (CTP) (ADK5)
   AMP + CTP <=> ADP + CDP  (cytosol)
   Genes: 1182170.3.2371_17.peg

19. Nucleoside-Diphosphate Kinase (ATP:CDP) (NDPK3), EC 2.7.4.6
   ATP + CDP <=> ADP + CTP  (cytosol)
   Genes: CFSAN00328_RS33175

20. dCTP deaminase (DCTPD2), EC 3.5.4.13
   CTP + H2O + H+ => Ammonium + UTP  (cytosol)
   Genes: CFSAN00328_RS40945

21. CTP Synthase (NH3) (CTPS1), EC 6.3.4.2
   ATP + Ammonium + UTP => ADP + CTP + 2 H+ + phosphate  (cytosol)
   Genes: CFSAN00328_RS28140

22. ribonucleoside-triphosphate reductase (CTP) (RNTR3), EC 1.17.4.2
   CTP + Reduced thioredoxin => dCTP + H2O + Oxidized thioredoxin  (cytosol)
   Genes: CFSAN00328_RS36800

23. adenylate kinase (dCTP) (ADK8)
   AMP + dCTP <=> ADP + dCDP  (cytosol)
   Genes: 1182170.3.2371_17.peg

24. Cytidylate Kinase (dCMP) (CYTK2), EC 2.7.4.13, 2.7.4.14, 2.7.4.25
   ATP + dCMP <=> ADP + dCDP  (cytosol)
   Genes: CFSAN00328_RS41305

25. Nucleoside-Diphosphate Kinase (ATP:dCDP) (NDPK7), EC 2.7.4.6
   ATP + dCDP <=> ADP + dCTP  (cytosol)
   Genes: CFSAN00328_RS33175

26. dCTP deaminase (DCTPD), EC 3.5.4.13
   dCTP + H2O + H+ => dUTP + Ammonium  (cytosol)
   Genes: CFSAN00328_RS40945

27. adenylate kinase (dUTP) (ADK11)
   AMP + dUTP <=> ADP + dUDP  (cytosol)
   Genes: 1182170.3.2371_17.peg

28. Nucleoside-Diphosphate Kinase (ATP:dUDP) (NDPK6), EC 2.7.4.6
   ATP + dUDP <=> ADP + dUTP  (cytosol)
   Genes: CFSAN00328_RS33175

29. UTPcytidine 5-phosphotransferase (CYTDK4), EC 2.7.1.48
   Cytidine + UTP => CMP + H+ + UDP  (cytosol)
   Genes: CFSAN00328_RS40940

30. Nucleoside-Diphosphate Kinase (ATP:UDP) (NDPK2), EC 2.7.4.6
   ATP + UDP <=> ADP + UTP  (cytosol)
   Genes: 1182170.3.1960_16.peg

31. ribonucleoside-triphosphate reductase (UTP) (RNTR4), EC 1.17.4.2
   Reduced thioredoxin + UTP => dUTP + H2O + Oxidized thioredoxin  (cytosol)
   Genes: CFSAN00328_RS36800

32. Uridine triphosphate:AMP phosphotransferase (UTPATPT), EC 2.7.4.10
   AMP + UTP <=> ADP + UDP  (cytosol)
   Genes: 1182170.3.2371_17.peg

33. Ribonucleoside-Diphosphate Reductase (CDP) (RNDR3), EC 1.17.4.1
   CDP + Reduced thioredoxin => dCDP + H2O + Oxidized thioredoxin  (cytosol)
   Genes: CFSAN00328_RS39845 or (CFSAN00328_RS37750 and CFSAN00328_RS37755 and CFSAN00328_RS37745) or CFSAN00328_RS39850

34. Deoxyguanylate Kinase (dGMP:ATP) (DGK1), EC 2.7.4.12, 2.7.4.13, 2.7.4.8
   ATP + dGMP <=> ADP + dGDP  (cytosol)
   Genes: CFSAN00328_RS26490

35. adenylate kinase (dGTP) (ADK9)
   AMP + dGTP <=> ADP + dGDP  (cytosol)
   Genes: 1182170.3.2371_17.peg

36. Nucleoside-Diphosphate Kinase (ATP:dGDP) (NDPK5), EC 2.7.4.6
   ATP + dGDP <=> ADP + dGTP  (cytosol)
   Genes: CFSAN00328_RS33175

37. Deoxyuridine Kinase (ATP:Deoxyuridine) (DURIK1), EC 2.7.1.145, 2.7.1.21
   ATP + Deoxyuridine => ADP + dUMP + H+  (cytosol)
   Genes: CFSAN00328_RS26875

38. Thymidylate Synthase (TMDS), EC 2.1.1.45
   dUMP + 5,10-Methylenetetrahydrofolate => 7,8-Dihydrofolate + dTMP  (cytosol)
   Genes: 1182170.3.924_20.peg

39. DTMP Kinase (DTMPK), EC 2.7.4.12, 2.7.4.13, 2.7.4.9
   ATP + dTMP => ADP + dTDP  (cytosol)
   Genes: CFSAN00328_RS25230

40. adenylate kinase (dTTP) (ADK10)
   AMP + dTTP <=> ADP + dTDP  (cytosol)
   Genes: 1182170.3.2371_17.peg

41. Nucleoside-Diphosphate Kinase (ATP:dTDP) (NDPK4), EC 2.7.4.6
   ATP + dTDP <=> ADP + dTTP  (cytosol)
   Genes: CFSAN00328_RS33175

42. Deoxyuridine Phosphorylase (DURIPP), EC 2.4.2.1, 2.4.2.2, 2.4.2.3, 2.4.2.4
   Deoxyuridine + phosphate <=> 2-Deoxy-D-ribose 1-phosphate + uracil  (cytosol)
   Genes: CFSAN00328_RS31820

43. guanosine-5-triphosphate,3-diphosphate diphosphatase (GTPDPDP), EC 3.6.1.40
   Guanosine 3-diphosphate 5-triphosphate + H2O => H+ + phosphate + Guanosine 3,5-bis(diphosphate)  (cytosol)
   Genes: CFSAN00328_RS39470

44. guanosine-3,5-bis(diphosphate) 3-diphosphatase (PPGPPDP), EC 3.1.7.2
   H2O + Guanosine 3,5-bis(diphosphate) => GDP + Diphosphate  (cytosol)
   Genes: CFSAN00328_RS28200 or CFSAN00328_RS26500

45. Inosine hydrolase (INSH), EC 3.2.2.8
   H2O + Inosine => Hypoxanthine + D-ribose  (cytosol)
   Genes: CFSAN00328_RS31445

46. Nucleoside-Diphosphate Kinase (ATP:GDP) (NDPK1), EC 2.7.4.6
   ATP + GDP <=> ADP + GTP  (cytosol)
   Genes: CFSAN00328_RS33175

47. 5-Nucleotidase (dAMP) (NTD6), EC 3.1.3.5, 3.1.3.89
   dAMP(2-) + H2O => 2-deoxyadenosine + phosphate  (cytosol)
   Genes: CFSAN00328_RS35235 or CFSAN00328_RS29690

48. Deoxyadenosine Deaminase (DADA), EC 3.5.4.4
   2-deoxyadenosine + H2O + H+ => Deoxyinosine + Ammonium  (cytosol)
   Genes: CFSAN00328_RS45145

49. 5-Nucleotidase (AMP) (NTD7), EC 3.1.3.5
   AMP + H2O => Adenosine + phosphate  (cytosol)
   Genes: CFSAN00328_RS35235 or CFSAN00328_RS29690

50. 5-Nucleotidase (dGMP) (NTD8), EC 3.1.3.5, 3.1.3.89
   dGMP + H2O => Deoxyguanosine + phosphate  (cytosol)
   Genes: CFSAN00328_RS29690 or CFSAN00328_RS35235

51. Ribonucleoside-Diphosphate Reductase (ADP) (RNDR1), EC 1.17.4.1
   ADP + Reduced thioredoxin => dADP + H2O + Oxidized thioredoxin  (cytosol)
   Genes: CFSAN00328_RS39845 or (CFSAN00328_RS37755 and CFSAN00328_RS37745 and CFSAN00328_RS37750) or CFSAN00328_RS39850

52. adenylate kinase (dATP) (ADK7)
   AMP + dATP <=> ADP + dADP  (cytosol)
   Genes: 1182170.3.2371_17.peg

53. guanylate kinase (GMPdATP) (GK2), EC 2.7.4.8
   dATP + GMP <=> dADP + GDP  (cytosol)
   Genes: CFSAN00328_RS26490

54. Nucleoside-Diphosphate Kinase (ATP:dADP) (NDPK8), EC 2.7.4.6
   ATP + dADP <=> ADP + dATP  (cytosol)
   Genes: CFSAN00328_RS33175

55. ATP:AMP Phosphotransferase Ec:2.7.4.11 (r0345)
   ATP + dAMP(2-) <=> ADP + dADP  (cytosol)
   Genes: CFSAN00328_RS47225 or CFSAN00328_RS35205

56. Ribonucleoside-Diphosphate Reductase (GDP) (RNDR2), EC 1.17.4.1
   GDP + Reduced thioredoxin => dGDP + H2O + Oxidized thioredoxin  (cytosol)
   Genes: CFSAN00328_RS39845 or (CFSAN00328_RS37745 and CFSAN00328_RS37755 and CFSAN00328_RS37750) or CFSAN00328_RS39850

57. Ribonucleoside-Diphosphate Reductase (UDP) (RNDR4), EC 1.17.4.1
   Reduced thioredoxin + UDP => dUDP + H2O + Oxidized thioredoxin  (cytosol)
   Genes: CFSAN00328_RS39845 or (CFSAN00328_RS37755 and CFSAN00328_RS37745 and CFSAN00328_RS37750) or CFSAN00328_RS39850

58. ribonucleoside-triphosphate reductase (ATP) (RNTR1), EC 1.17.4.2
   ATP + Reduced thioredoxin => dATP + H2O + Oxidized thioredoxin  (cytosol)
   Genes: CFSAN00328_RS36800

59. ribonucleoside-triphosphate reductase (GTP) (RNTR2), EC 1.17.4.2
   GTP + Reduced thioredoxin => dGTP + H2O + Oxidized thioredoxin  (cytosol)
   Genes: CFSAN00328_RS36800

60. Sulfate Adenylyltransferase (SADT), EC 2.7.7.4
   ATP + H+ + sulfate => 5-adenylyl sulfate(2-) + Diphosphate  (cytosol)
   Genes: 1182170.3.1812_10.peg or 1182170.3.1813_9.peg

61. Adenylyl-Sulfate Kinase (ADSK), EC 2.7.1.25
   5-adenylyl sulfate(2-) + ATP => ADP + H+ + Phosphoadenosine phosphosulfate  (cytosol)
   Genes: 1182170.3.1814.peg

62. Thymidine Kinase (ATP:Thymidine) (TMDK1), EC 2.7.1.145, 2.7.1.21
   ATP + Thymidine => ADP + dTMP + H+  (cytosol)
   Genes: CFSAN00328_RS26875

63. UMP Kinase (UMPK), EC 2.7.4.14, 2.7.4.22, 2.7.4.4
   ATP + UMP <=> ADP + UDP  (cytosol)

64. Adenylosuccinate Synthase (ADSS), EC 6.3.4.4
   L-aspartate + GTP + IMP => N6-(1,2-Dicarboxyethyl)-AMP + GDP + 2 H+ + phosphate  (cytosol)
   Genes: 1182170.3.2778.peg

65. ITPcytidine 5-phosphotransferase (CYTDK3), EC 2.7.4.14
   Cytidine + ITP(3-) => CMP + H+ + IDP(3-)  (cytosol)
   Genes: CFSAN00328_RS41305

66. Nucleoside-Diphosphate Kinase (ATP:IDP) (NDPK9), EC 2.7.4.6
   ATP + IDP(3-) <=> ADP + ITP(3-)  (cytosol)
   Genes: CFSAN00328_RS33175

67. Guanylate Kinase (GMP:ATP) (GK1), EC 2.7.4.8
   ATP + GMP <=> ADP + GDP  (cytosol)
   Genes: CFSAN00328_RS26490

68. GMP Reductase (GMPR), EC 1.7.1.7
   GMP + 2 H+ + NADPH => IMP + NADP+ + Ammonium  (cytosol)
   Genes: 1182170.3.1483.peg

69. IMP Dehydrogenase (IMPD), EC 1.1.1.205
   H2O + IMP + NAD+ => H+ + NADH + Xanthosine 5-phosphate  (cytosol)
   Genes: 1182170.3.1977_19.peg

70. GMP Synthase (GMPS2), EC 6.3.5.2
   ATP + L-glutamine + H2O + Xanthosine 5-phosphate => AMP + L-glutamate + GMP + 2 H+ + Diphosphate  (cytosol)
   Genes: 1182170.3.1976_17.peg

71. 5-Nucleotidase (GMP) (NTD9), EC 3.1.3.5
   GMP + H2O => Guanosine + phosphate  (cytosol)
   Genes: CFSAN00328_RS35235 or CFSAN00328_RS29690

72. Guanosine ribohydrolase (GNNUC), EC 3.2.2.1
   Guanosine + H2O => Guanine + D-ribose  (cytosol)
   Genes: CFSAN00328_RS31445

73. guanosine kinase (GSNK), EC 2.7.1.73
   ATP + Guanosine => ADP + GMP + H+  (cytosol)
   Genes: CFSAN00328_RS35220

74. 5-Nucleotidase (XMP) (NTD10), EC 3.1.3.5
   H2O + Xanthosine 5-phosphate => phosphate + xanthosine  (cytosol)
   Genes: CFSAN00328_RS29690 or CFSAN00328_RS35235

75. Xanthosine hydrolase (XTSNH), EC 3.2.2.8
   H2O + xanthosine => D-ribose + Xanthine  (cytosol)
   Genes: CFSAN00328_RS31445